Cardiolipin Biosynthesis CL(i-12:0/i-12:0/i-18:0/i-14:0) (SMP0051286, PW052194)

Organism: Homo sapiens
Category: Disease

Description:
Cardiolipin (CL) is an important component of the inner mitochondrial membrane where it constitutes about 20% of the total lipid composition. It is essential for the optimal function of numerous enzymes that are involved in mitochondrial energy metabolism. (Wikipedia) Cardiolipin biosynthesis occurs mainly in the mitochondria, but there also exists an alternative synthesis route for CDP-diacylglycerol that takes place in the endoplasmic reticulum. This second route may supplement this pathway. All membrane-localized enzymes are coloured dark green in the image. First, dihydroxyacetone phosphate (or glycerone phosphate) from glycolysis is used by the cytosolic enzyme glycerol-3-phosphate dehydrogenase [NAD(+)] to synthesize sn-glycerol 3-phosphate. Second, the mitochondrial outer membrane enzyme glycerol-3-phosphate acyltransferase esterifies an acyl-group to the sn-1 position of sn-glycerol 3-phosphate to form 1-acyl-sn-glycerol 3-phosphate (lysophosphatidic acid or LPA). Third, the enzyme 1-acyl-sn-glycerol-3-phosphate acyltransferase converts LPA into phosphatidic acid (PA or 1,2-diacyl-sn-glycerol 3-phosphate) by esterifying an acyl-group to the sn-2 position of the glycerol backbone. PA is then transferred to the inner mitochondrial membrane to continue cardiolipin synthesis. Fourth, magnesium-dependent phosphatidate cytidylyltransferase catalyzes the conversion of PA into CDP-diacylglycerol. Fifth, CDP-diacylglycerol--glycerol-3-phosphate 3-phosphatidyltransferase synthesizes phosphatidylglycerophosphate (PGP). Sixth, phosphatidylglycerophosphatase and protein-tyrosine phosphatase dephosphorylates PGP to form phosphatidylglycerol (PG). Last, cardiolipin synthase catalyzes the synthesis of cardiolipin by transferring a phosphatidyl group from a second CDP-diacylglycerol to PG. It requires a divalent metal cation cofactor. Newly synthesized cardiolipins undergo remodeling, a process carried out by the enzyme tafazzin. A mutated tafazzin gene disrupts this post-synthetic remodeling and causes Barth syndrome (BTHS), an X-linked human disease (PMID: 16973164). BTHS patients seem to lack acyl specificity and consequently, many potential cardiolipin species can exist (PMID: 16226238).

Reactions and transport:
1. NADH + Dihydroxyacetone phosphate + Hydrogen Ion => NAD + Glycerol 3-phosphate; catalysed by Glycerol-3-phosphate dehydrogenase [NAD(+)], cytoplasmic (GPD1)
2. Isododecanoyl-CoA + Glycerol 3-phosphate => Coenzyme A + LPA(i-12:0/0:0); catalysed by Glycerol-3-phosphate acyltransferase 1, mitochondrial (GPAM)
3. LPA(i-12:0/0:0) + Isododecanoyl-CoA => Coenzyme A + PA(i-12:0/i-12:0); catalysed by 1-acyl-sn-glycerol-3-phosphate acyltransferase epsilon (AGPAT5)
4. PA(i-12:0/i-12:0) + Cytidine triphosphate => Pyrophosphate + CDP-DG(i-12:0/i-12:0); catalysed by Phosphatidate cytidylyltransferase 2 (CDS2); EC 2.7.7.41
5. CDP-DG(i-12:0/i-12:0) + Glycerol 3-phosphate => Cytidine monophosphate + PGP(i-12:0/i-12:0); catalysed by CDP-diacylglycerol--glycerol-3-phosphate 3-phosphatidyltransferase, mitochondrial (PGS1); EC 2.7.8.5
6. Water + PGP(i-12:0/i-12:0) => PG(i-12:0/i-12:0) + Phosphate; catalysed by Phosphatidylglycerophosphatase and protein-tyrosine phosphatase 1 (PTPMT1)
7. PG(i-12:0/i-12:0) + CDP-DG(i-18:0/i-14:0) => Cytidine monophosphate + CL(i-12:0/i-12:0/i-18:0/i-14:0); catalysed by Cardiolipin synthase (CRLS1)

Linked pathways:
Glycolysis via Dihydroxyacetone phosphate

Proteins:
Phosphatidate cytidylyltransferase 2 (CDS2, O95674); Cardiolipin synthase (CRLS1, Q9UJA2); CDP-diacylglycerol--glycerol-3-phosphate 3-phosphatidyltransferase, mitochondrial (PGS1, Q32NB8); Glycerol-3-phosphate acyltransferase 1, mitochondrial (GPAM, Q9HCL2); Glycerol-3-phosphate dehydrogenase [NAD(+)], cytoplasmic (GPD1, P21695); Phosphatidylglycerophosphatase and protein-tyrosine phosphatase 1 (PTPMT1, Q8WUK0); 1-acyl-sn-glycerol-3-phosphate acyltransferase epsilon (AGPAT5, Q9NUQ2)

Metabolites:
CDP-DG(i-12:0/i-12:0); CDP-DG(i-18:0/i-14:0); CL(i-12:0/i-12:0/i-18:0/i-14:0); Coenzyme A; Cytidine monophosphate; Cytidine triphosphate; Dihydroxyacetone phosphate; Glycerol 3-phosphate; Hydrogen Ion; Isododecanoyl-CoA; LPA(i-12:0/0:0); NAD; NADH; PA(i-12:0/i-12:0); PG(i-12:0/i-12:0); PGP(i-12:0/i-12:0); Phosphate; Pyrophosphate; Water

References:
PMID 16678169, PMID 21173190, PMID 22409430, PMID 18238778, PMID 16460752, PMID 24549054, PMID 7772607, PMID 14702039, PMID 17974005